Eicosanoid metabolism in Homo sapiens
Subsystem of blankName (saracardoso/Metabolic_Models), a genome-scale metabolic model of Homo sapiens. It holds 30 reactions and 32 genes.

- arachidonate + O2 => 12(R)-HPETE in the cytosol. MAR08545 (EC 1.13.11.-), encoded by ALOX12B.
- (13E)-11alpha-hydroxy-9,15-dioxoprost-13-enoate + H+ + NADPH <=> NADP+ + prostaglandin E1 in the cytosol. MAR08546, encoded by DHRS4 or CBR1 or CBR3.
- H2O + leukotriene C4 => glycine + leukotriene F4 in the cytosol. MAR08547, no gene assigned. Closed in the default model.
- H2O + leukotriene F4 <=> glutamate + leukotriene E4 in the cytosol. MAR08549, no gene assigned.
- GSH + leukotriene A4 => leukotriene C4 in the endoplasmic reticulum. MAR08550 (EC 4.4.1.20), encoded by LTC4S.
- H2O + leukotriene C4 <=> glutamate + LTD4 in the endoplasmic reticulum. MAR08548 (EC 2.3.2.2), encoded by GGT5 or GGT1 or GGTLC2 or GGT7 or GGT2P or GGTLC1 or GGT6.
- H2O + LTD4 => glycine + leukotriene E4 in the cytosol. MAR08552, no gene assigned. Closed in the default model.
- arachidonate + H+ + NADPH + O2 => 12-hydroxy-arachidonate + H2O + NADP+ in the endoplasmic reticulum. MAR08554 (EC 1.14.14.1), encoded by CYP2F1.
- arachidonate + H+ + NADPH + O2 => 18-hydroxy-arachidonate + H2O + NADP+ in the endoplasmic reticulum. MAR08555 (EC 1.14.14.1), encoded by CYP4F8.
- arachidonate + H+ + NADPH + O2 => 10-HETE + H2O + NADP+ in the endoplasmic reticulum. MAR08556 (EC 1.14.14.1), encoded by CYP4F12.
- arachidonate + H+ + NADPH + 2 O2 => H2O + NADP+ + prostaglandin H2 in the cytosol. MAR08557 (EC 1.14.99.1), encoded by PTGS2 or PTGS1. Closed in the default model.
- arachidonate + H+ + NADPH + 2 O2 => H2O + NADP+ + prostaglandin H2 in the endoplasmic reticulum. MAR08558 (EC 1.14.99.1), encoded by PTGS2 or PTGS1. Closed in the default model.
- prostaglandin D2 => prostaglandin H2 in the endoplasmic reticulum. MAR08559 (EC 5.3.99.2), encoded by PTGDS or HPGDS. Closed in the default model.
- prostaglandin E2 => prostaglandin H2 in the endoplasmic reticulum. MAR08560 (EC 5.3.99.3), encoded by PTGES3 or PTGES2 or PTGES. Closed in the default model.
- 20-OH-LTB4 + O2 => 20-COOH-LTB4 + H+ + H2O in the endoplasmic reticulum. MAR08561, no gene assigned. Closed in the default model.
- 20-OH-LTB4 + NADPH + 1.5 O2 => 20-COOH-LTB4 + 2 H2O + NADP+ in the endoplasmic reticulum. Cytochrome P450 Leukotriene B4, no gene assigned. PMID 11160764, 2172735, 3001504. Closed in the default model.
- prostaglandin E2 => H2O + prostaglandin A2 in the mitochondria. RE2078M, no gene assigned. PMID 10200320, 234423. Closed in the default model.
- 6,7-dihydro-5-oxo-12-epi-LTB4 + ATP + CoA <=> 5-oxo-12(R)-hydroxy-eicosa-(8E,10E,14Z)-trienoyl-CoA + AMP + PPi in the mitochondria. Long-Chain-Fatty-Acid- Coenzyme A Ligase (EC 6.2.1.3), encoded by ACSL4 or ACSL3 or ACSL1 or ACSL6 or ACSL5. PMID 9784915.
- 6,7-dihydro-5-oxo-12-epi-LTB4 + ATP + CoA <=> 5-oxo-12(R)-hydroxy-eicosa-(8E,10E,14Z)-trienoyl-CoA + AMP + PPi in the endoplasmic reticulum. Long-Chain-Fatty-Acid- Coenzyme A Ligase (EC 6.2.1.3), encoded by ACSL4 or ACSL3 or SLC27A2 or ACSL1 or ACSL6 or ACSL5. PMID 9784915.
- 6,7-dihydro-5-oxo-12-epi-LTB4 + ATP + CoA => 5-oxo-12(R)-hydroxy-eicosa-(8E,10E,14Z)-trienoyl-CoA + AMP + PPi in the peroxisome. Long-Chain-Fatty-Acid- Coenzyme A Ligase (EC 6.2.1.3), encoded by ACSL4 or ACSL3 or SLC27A2 or ACSL1 or ACSL6 or ACSL5. PMID 9784915. Closed in the default model.
- prostaglandin J2 => delta-12-prostaglandin J2 in the endoplasmic reticulum. RE3421R, no gene assigned. PMID 11786541, 8521498. Closed in the default model.
- 10,11-dihydro-12-epi-LTB4 + H+ + NADPH + O2 => 20-OH-10,11-dihydro-LTB4 + H2O + NADP+ in the cytosol. Leukotriene-B4 20-Monooxygenase (EC 1.14.13.30), no gene assigned. PMID 8244977, 9862787.
- H+ + NADPH + O2 + 10,11-dihydro-12-epi-LTB4 => 20-OH-10,11-dihydro-LTB4 + H2O + NADP+ in the endoplasmic reticulum. Leukotriene-B4 20-Monooxygenase (EC 1.14.13.30), encoded by CYP4F22 or CYP4F2 or CYP4F3. PMID 8244977, 9862787. Closed in the default model.
- 10,11-dihydro-12-epi-LTB4 + ATP + CoA => 10,11-dihydro-LTB4-CoA + AMP + PPi in the mitochondria. Long-Chain-Fatty-Acid- Coenzyme A Ligase (EC 6.2.1.3), encoded by ACSL4 or ACSL3 or ACSL1 or ACSL6 or ACSL5. PMID 9784915. Closed in the default model.
- ATP + CoA + 10,11-dihydro-12-epi-LTB4 => 10,11-dihydro-LTB4-CoA + AMP + PPi in the endoplasmic reticulum. Long-Chain-Fatty-Acid- Coenzyme A Ligase (EC 6.2.1.3), encoded by ACSL4 or ACSL3 or SLC27A2 or ACSL1 or ACSL6 or ACSL5. PMID 9784915. Closed in the default model.
- 10,11-dihydro-12-epi-LTB4 + ATP + CoA => 10,11-dihydro-LTB4-CoA + AMP + PPi in the peroxisome. Long-Chain-Fatty-Acid- Coenzyme A Ligase (EC 6.2.1.3), encoded by ACSL4 or ACSL3 or SLC27A2 or ACSL1 or ACSL6 or ACSL5. PMID 9784915. Closed in the default model.
- 3 arachidonate + 5 H+ + 5 O2- => 3 12-peroxy-(5Z,8Z,10E,14Z)-eicosatetraenoate + 4 H2O in the cytosol. RE3452C, no gene assigned. PMID 2123555.
- 15(S)-HPETE => 15(S)-HEPE + H2O in the cytosol. RE3490C (EC 3.1.2.2), no gene assigned. PMID 11034610. Closed in the default model.
- NAD+ + prostaglandin F2alpha <=> H+ + NADH + 15-Keto-Prostaglandin F2A in the cytosol. Formation of 15-Keto-Prostaglandin F2A (EC 1.1.1.141, 1.1.1.196), encoded by HPGD. PMID 21962087.
- H2O + thromboxane A2 <=> thromboxane B2 in the cytosol. Formation of Thromboxane B2, no gene assigned. PMID 21962087.

Genes: ALOX12B, DHRS4, CBR1, CBR3, GGT5, GGT1, GGTLC2, GGT7, GGT2P, GGTLC1, GGT6, LTC4S, CYP2F1, CYP4F8, CYP4F12, PTGS2, PTGS1, PTGDS, HPGDS, PTGES3, PTGES2, PTGES, ACSL4, ACSL3, ACSL1, ACSL6, ACSL5, SLC27A2, CYP4F22, CYP4F2, CYP4F3, HPGD